Path2Models BMID000000141816: Caprolactam degradation
Organism: Streptococcus suis (strain P1/7)
1 reaction.
The model assigns no subsystems; reactions are grouped by the KEGG pathway of their KEGG reaction, so a group may be only a fragment of its pathway. Arrows are two-way because the pipeline did not curate directions.

1. (S)-3-hydroxyacyl-CoA:NAD+ oxidoreductase (MNXR60328_i), EC 1.1.1.157, 1.1.1.35
   H(+) + NADH(2-) + 3-oxoadipyl-CoA(5-) <-> 3-hydroxyadipyl-CoA + NAD(+)  (intracellular)
   KEGG R06941